Alanine, aspartate and glutamate metabolism - Bifidobacterium longum NCC2705
KEGG pathway blo00250
Organism: Bifidobacterium longum NCC2705 (Prokaryotes > Bacteria > Actinomycetota > Bifidobacterium)
Genes are placed on KEGG's reference pathway by orthology. The organism may not use every step.
Class: Metabolism > Amino acid metabolism

[Reactions]
- L-Glutamate <=> Ammonia + 2-Oxoglutarate. L-Glutamate + NADP+ + H2O <=> 2-Oxoglutarate + Ammonia + NADPH + H+ (R00248, EC 1.4.1.13, 1.4.1.4). Catalysed by glutamate dehydrogenase (NADP+): gdhA (BL0630); glutamate synthase (NADPH) large chain: gltB (BL0834); glutamate synthase (NADPH) small chain: gltD (BL0833).
- L-Glutamine + 2-Oxoglutarate => L-Glutamate. 2 L-Glutamate + NADP+ <=> L-Glutamine + 2-Oxoglutarate + NADPH + H+ (R00114, EC 1.4.1.13). Catalysed by glutamate synthase (NADPH) large chain: gltB; glutamate synthase (NADPH) small chain: gltD.
- L-Glutamate => L-Glutamine. ATP + L-Glutamate + Ammonia <=> ADP + Orthophosphate + L-Glutamine (R00253, EC 6.3.1.2). Catalysed by glutamine synthetase: glnA1 (BL1076), glnA2 (BL1302).
- L-Glutamine => Ammonia + L-Glutamate. L-Glutamine + H2O <=> L-Glutamate + Ammonia (R00256, EC 6.3.5.5). Catalysed by carbamoyl-phosphate synthase large subunit: carB (BL0068); carbamoyl-phosphate synthase small subunit: carA (BL0067).
- L-Glutamine => Carbamoyl phosphate. 2 ATP + L-Glutamine + HCO3- + H2O <=> 2 ADP + Orthophosphate + L-Glutamate + Carbamoyl phosphate (R00575, EC 6.3.5.5). Catalysed by carbamoyl-phosphate synthase large subunit: carB; carbamoyl-phosphate synthase small subunit: carA.
- L-Glutamine => D-Glucosamine 6-phosphate. L-Glutamine + D-Fructose 6-phosphate <=> L-Glutamate + D-Glucosamine 6-phosphate (R00768, EC 2.6.1.16). Catalysed by glutamine---fructose-6-phosphate transaminase (isomerizing): glmS (BL1175).
- L-Glutamine => 5-Phosphoribosylamine. 5-Phosphoribosylamine + Diphosphate + L-Glutamate <=> L-Glutamine + 5-Phospho-alpha-D-ribose 1-diphosphate + H2O (R01072, EC 2.4.2.14). Catalysed by amidophosphoribosyltransferase: purF (BL1121).
- L-Alanine <=> Pyruvate. L-Alanine + 2-Oxoglutarate <=> Pyruvate + L-Glutamate (R00258, EC 2.6.1.2). Catalysed by alanine-synthesizing transaminase: BL0712.
- L-Aspartate <=> Oxaloacetate. L-Aspartate + 2-Oxoglutarate <=> Oxaloacetate + L-Glutamate (R00355, EC 2.6.1.1). Catalysed by aspartate aminotransferase: aspC (BL1286); aspartate aminotransferase: BL0783.
- L-Aspartate => Oxaloacetate. L-Aspartate + H2O + Oxygen <=> Oxaloacetate + Ammonia + Hydrogen peroxide (R00357, EC 1.4.3.16). Catalysed by L-aspartate oxidase: nadB (BL1375).
- L-Asparagine => L-Aspartate. L-Asparagine + H2O <=> L-Aspartate + Ammonia (R00485, EC 3.5.1.1). Catalysed by L-asparaginase / beta-aspartyl-peptidase: BL1142.
- L-Aspartate => Fumarate. L-Aspartate <=> Fumarate + Ammonia (R00490, EC 4.3.1.1). Catalysed by aspartate ammonia-lyase: ansB (BL0338).
- L-Aspartate => N6-(1,2-Dicarboxyethyl)-AMP. GTP + IMP + L-Aspartate <=> GDP + Orthophosphate + N6-(1,2-Dicarboxyethyl)-AMP (R01135, EC 6.3.4.4). Catalysed by adenylosuccinate synthase: purA (BL0549).
- N6-(1,2-Dicarboxyethyl)-AMP => Fumarate. N6-(1,2-Dicarboxyethyl)-AMP <=> Fumarate + AMP (R01083, EC 4.3.2.2). Catalysed by adenylosuccinate lyase: purB (BL1800).
- L-Aspartate => N-Carbamoyl-L-aspartate. Carbamoyl phosphate + L-Aspartate <=> Orthophosphate + N-Carbamoyl-L-aspartate (R01397, EC 2.1.3.2). Catalysed by aspartate carbamoyltransferase catalytic subunit: pyrB (BL0794); aspartate carbamoyltransferase regulatory subunit: pyrI (BL0793).
- L-Aspartate => N-(L-Arginino)succinate. ATP + L-Citrulline + L-Aspartate <=> AMP + Diphosphate + N-(L-Arginino)succinate (R01954, EC 6.3.4.5). Catalysed by argininosuccinate synthase: argG (BL1058).
- N-(L-Arginino)succinate => Fumarate. N-(L-Arginino)succinate <=> Fumarate + L-Arginine (R01086, EC 4.3.2.1). Catalysed by argininosuccinate lyase: argH (BL1057).
